Glutathione metabolism in Mycoplasma bovis (strain Hubei-1)
Subsystem of Path2Models BMID000000140617, a genome-scale metabolic model of Mycoplasma bovis (strain Hubei-1). It holds 2 reactions and 2 genes.
The model assigns no subsystems; reactions are grouped by the KEGG pathway of their KEGG reaction, so a group may be only a fragment of its pathway. Arrows are two-way because the pipeline did not curate directions.

1. L-cysteinylglycine dipeptidase, EC 3.4.11.1, 3.4.11.2, 3.4.11.23, 3.4.13.-, 3.4.13.18, 3.4.13.3
   H2O + L-cysteinylglycine ⇌ glycine + L-cysteine zwitterion  (intracellular)
   Genes: MMB_0634 or MMB_0755
   KEGG R00899

2. R04951, EC 3.4.11.1, 3.4.11.2, 3.4.11.23, 3.4.13.-
   H2O + R-S-Cysteinylglycine ⇌ S-alkyl-L-cysteine + glycine  (intracellular)
   Genes: MMB_0634 or MMB_0755
   KEGG R04951

Genes: MMB_0634, MMB_0755